SRR9274659.asm1 (Gibbons-Lab/2021_microbiome_course_data), a genome-scale metabolic model of an organism or community that the file does not name: subsystems with one or two reactions
The model file names no subsystems; reactions are grouped by the subsystem or pathway that their identifiers have in BiGG, VMH, KEGG or MetaCyc, so a group may be only a fragment of its pathway.

1 2 Propanediol Catabolism
- (R)-Propane-1,2-diol -> H2O + Propanal in the cytosol. R Propane 1 2 diol dehydratase, no gene assigned.

Pantothenate and CoA biosynthesis
- 2-Dehydropantoate <-> 3-Methyl-2-oxobutanoate + Formaldehyde in the cytosol. 2-dehydropantoate formaldehyde-lyase (3-methyl-2-oxobutanoate-forming) (EC 2.1.2.11, 4.1.2.12), encoded by k141_24_9.
- Beta-Alanine + ATP + (R)-Pantoate -> AMP + H+ + (R)-Pantothenate + Diphosphate in the cytosol. Pantoate---beta-alanine ligase (EC 6.3.2.1), encoded by k141_29_43.

Ubiquinone and other terpenoid-quinone biosynthesis
- 2-Oxoglutarate + H+ + Isochorismate <-> 2-Succinyl-6-hydroxy-2,4-cyclohexadiene-1-carboxylate + CO2 + Pyruvate in the cytosol. 2 succinyl 6 hydroxy 2 4 cyclohexadiene 1 carboxylate synthase (EC 2.2.1.9, 2.5.1.64, 4.1.1.71, 4.1.3.-, 4.2.99.20), no gene assigned.
- All-trans-Heptaprenyl diphosphate + Isopentenyl diphosphate -> All-trans-Octaprenyl diphosphate + Diphosphate in the cytosol. R05611, encoded by k141_13_52.

Benzoate degradation
- CoA + 3-Oxoadipyl-CoA -> Acetyl-CoA + Succinyl-CoA in the cytosol. 3-oxoadipyl-CoA thiolase (EC 2.3.1.16, 2.3.1.174), no gene assigned.
- 4-Carboxymuconolactone + H+ -> 5-Oxo-4,5-dihydrofuran-2-acetate + CO2 in the cytosol. 4 carboxymuconolactone decarboxylase (EC 4.1.1.44), encoded by k141_4_157.

PHB byosynthesis
- Acetoacetyl-CoA + H+ + NADPH <-> (R)-3-Hydroxybutyryl-CoA + NADP+ in the cytosol. Acetoacetyl CoA reductase (EC 1.1.1.36), encoded by k141_4_87.

Aminosugars metabolism
- N-Acetyl-D-glucosamine 6-phosphate <-> N-Acetyl-D-glucosamine 1-phosphate in the cytosol. Phosphoacetylglucosamine mutase (EC 5.4.2.3), no gene assigned.

Amino acid metabolism: Valine, Leucine and Isoleucine biosynthesis
- 2-(alpha-Hydroxyethyl)thiamine diphosphate + Pyruvate -> (S)-2-Acetolactate + Thiamine diphosphate in the cytosol. Acetolactate synthase (step 2), encoded by k141_44_81.

Alternate Carbon, Butanediol Metabolism
- R Acetoin + CoA + NAD+ -> Acetaldehyde + Acetyl-CoA + H+ + NADH in the cytosol. Acetoin dehydrogenase, encoded by k141_14_30.

Vitamins & Cofactor Biosynthesis
- Adenosyl cobinamide + H2O <-> Adenosyl-cobyric acid + 1-Aminopropan-2-ol in the cytosol. MNXR85327 (EC 3.5.1.90), encoded by k141_1_28.

aminophosphonate metabolism
- 2-Aminoethylphosphonate + Pyruvate -> Phosphonoacetaldehyde + L-Alanine + H+ in the cytosol. 2 aminoethylphosphonate pyruvate transaminase (EC 2.6.1.37), encoded by k141_27_139.
- Phosphonoacetaldehyde + H2O -> Acetaldehyde + Phosphate in the cytosol. Phosphonoacetaldehyde hydrolase (EC 3.11.1.1), encoded by k141_27_139 or k141_27_140.

Phosphonate and phosphinate metabolism
- 2-Aminoethylphosphonate + Pyruvate <-> L-Alanine + Phosphonoacetaldehyde + H+ in the cytosol. 2 aminoethylphosphonate pyruvate transaminase, encoded by k141_27_139.
- H2O + Phosphonoacetaldehyde -> Acetaldehyde + Phosphate in the cytosol. Phosphonoacetaldehyde hydrolase, encoded by k141_27_140.

Coenzymes and prosthetic groups
- 5-amino-1-(5-phospho-D-ribosyl)imidazole + H2O -> 4-Amino-5-hydroxymethyl-2-methylpyrimidine + Glycolaldehyde + 0.5 O2 + Phosphate in the cytosol. 4 amino 5 hydroxymethyl 2 methylpyrimidine synthetase, encoded by k141_24_139.
- Dethiobiotin + 2 Sulfur -> Biotin + Hydrogen sulfide in the cytosol. Biotin synthase (EC 2.8.1.6), encoded by k141_28_127.

Amino acid metabolism: Cysteine and Methionine metabolism
- O Acetyl L homoserine + Hydrogen sulfide -> Acetate + L-Homocysteine + H+ in the cytosol. O-aceytlhomoserine thiol lyase, encoded by k141_21_127.

Purine metabolism (De novo)
- 5-amino-1-(5-phospho-D-ribosyl)imidazole + ATP + CO2 + H2O -> 5-amino-1-(5-phospho-D-ribosyl)imidazole-4-carboxylate + ADP + 2 H+ + Phosphate in the cytosol. Phosphoribosylaminoimidazole carboxylase  ATP dependent, encoded by k141_17_220.
- ATP + Glycine + 5-Phospho-beta-D-ribosylamine <-> ADP + N1-(5-Phospho-D-ribosyl)glycinamide + H+ + Phosphate in the cytosol. Phosphoribosylamine---glycine ligase (EC 6.3.4.13), encoded by k141_17_68.

IMP Biosynthesis
- 5-amino-1-(5-phospho-D-ribosyl)imidazole + CO2 <-> 5-amino-1-(5-phospho-D-ribosyl)imidazole-4-carboxylate + H+ in the cytosol. Phosphoribosylaminoimidazole carboxylase (EC 4.1.1.21), encoded by k141_17_220 or (k141_17_220 and k141_24_14).

Glycerolipid metabolism
- D-Glyceraldehyde + H+ + NADPH <-> Glycerol + NADP+ in the cytosol. Alcohol dehydrogenase  glycerol  NADP (EC 1.1.1.2, 1.1.1.21, 1.1.1.372, 1.1.1.72), encoded by k141_17_446 or k141_17_466 or k141_24_328 or k141_39_103.

Ubiquinone Biosynthesis
- 2-Demethylmenaquinone 8 + S-Adenosyl-L-methionine + H+ -> S-Adenosyl-L-homocysteine + Menaquinol 8 in the cytosol. S-adenosylmethione:2-demthylmenaquinone methyltransferase (menaquinone 8), encoded by k141_29_126.

beta-Alanine metabolism
- L-Carnosine + H2O -> Beta-Alanine + L-Histidine in the cytosol. Nalpha-(beta-alanyl)-L-histidine hydrolase IR, encoded by k141_21_67 or k141_40_65.
- Beta-Alanine + Pyruvate <-> L-Alanine + Malonate semialdehyde in the cytosol. B alanine pyruvate aminotransferase (EC 2.6.1.18), encoded by k141_28_127.

ARG transport
- L-Arginine [extracellular space] + Ornithine [cytosol] <-> L-Arginine [cytosol] + Ornithine [extracellular space]. Arginine/ornithine antiporter, encoded by k141_10_43.

Cell Envelope Biosynthesis, Cellulose Metabolism
- Cellobiose + H2O -> 2 D-Glucose in the periplasm. Beta glucosidase  periplasmic, encoded by k141_17_317.

Alternate Carbon and Nitrogen source, Nucleotide Metabolism
- 3-Ureidoisobutyrate + H2O + 2 H+ -> L-3-Amino-isobutanoate + CO2 + Ammonium in the cytosol. Beta ureidopropionase, no gene assigned.

ROS Detoxification
- 2 Hydrogen peroxide -> 2 H2O + O2 in the cytosol. Catalase (EC 1.11.1.21, 1.11.1.6), encoded by k141_39_173.
- 2 H+ + 2 Superoxide anion -> Hydrogen peroxide + O2 in the cytosol. Superoxide dismutase (EC 1.15.1.1), encoded by k141_4_145.

Cellulose Metabolism
- Cellobiose + Phosphate <-> D-Glucose 1-phosphate + D-Glucose in the cytosol. Cellobiose phosphorylase (EC 2.4.1.20), encoded by k141_17_467.

Other function
- Choline + FAD -> Betaine aldehyde + FADH2 in the cytosol. Choline dehydrogenase  FAD dependent (EC 1.1.99.1), encoded by k141_17_446.

Alternate Carbon and Nitrogen source, D Amino acids Metabolism
- FAD + H2O + D-Methionine -> 2-keto-4-methylthiobutyrate + FADH2 + Ammonium in the cytosol. D Amino acid dehydrogenase  D met, no gene assigned.

Pyrimidine Biosynthesis
- NADH + Orotate + H+ -> (S)-Dihydroorotate + NAD+ in the cytosol. Dihydoorotic acid dehydrogenase (EC 1.3.1.14), encoded by k141_24_46.

Alternate Carbon, Ascorbate and Aldarate Metabolism
- 2 5 Dioxopentanoate + H2O + NADP+ <-> 2-Oxoglutarate + 2 H+ + NADPH in the cytosol. Ketoglutarate semialdehyde dehydrogenase, no gene assigned.

Methionine Salvage
- 2,3-diketo-5-methylthio-1-phosphopentane + H2O -> 1,2-Dihydroxy-5-(methylthio)pent-1-en-3-one + Phosphate in the cytosol. Enolase-phosphatase E1 (EC 3.1.3.77), no gene assigned.

Energy Metabolism
- FADH2 + Menaquinone 8 -> FAD + Menaquinol 8 in the cytosol. Menaquinone:FAD oxidoreductase, encoded by k141_6_27 or (k141_6_26 and k141_6_27).

Phosphate and sulfur
- Flavin mononucleotide reduced C17H21N4O9P + O2 + Taurine -> Aminoacetaldehyde C2H5NO + FMN C17H19N4O9P + H2O + H+ + Sulfite in the cytosol. FMN dependent monooxygenase  taurine, no gene assigned.

Oxidoreduction of electron transfer metabolites
- Oxidized ferredoxin + Hydrogen -> Reduced ferredoxin + 2 H+ in the cytosol. FNRR3, encoded by k141_24_483.
- H+ + NADPH + Succinyl-CoA <-> CoA + NADP+ + Succinic semialdehyde in the cytosol. Succinyl-coA reductase (NADPH) (EC 1.2.1.76), no gene assigned.

Cholesterol metabolism
- Farnesyl diphosphate + Isopentenyl diphosphate -> Geranylgeranyl diphosphate + Diphosphate in the cytosol. Farnesyltranstransferase (EC 2.5.1.29), encoded by k141_13_52 or k141_17_424 or k141_44_66.

Vitamin B12 and protoheme metabolism
- Adenosyl cobinamide + GTP <-> Adenosyl cobinamide phosphate + GDP + H+ in the cytosol. GDOCBIK, encoded by k141_24_380.

Glucan Metabolism
- Beta-1,3/1,4-glucan (Barley, n=4, Glc beta1->3,4 Glc) + 3 H2O -> 4 D-Glucose in the cytosol. Glucan hydrolysis by beta-1,4- and beta-1,3 glucosidase, encoded by k141_17_353 or k141_29_74.
- Beta-1,3/1,4-glucan (Barley, n=6, Glc beta1->3,4 Glc) + 5 H2O -> 6 D-Glucose in the cytosol. Glucan hydrolysis by beta-1,4- and beta-1,3 glucosidase, encoded by k141_17_353 or k141_29_74.

Putative Transporters
- 4-Aminobutanoate [cytosol] + L-Glutamate [extracellular space] <-> 4-Aminobutanoate [extracellular space] + L-Glutamate [cytosol]. 4-aminobutyrate/glutamate antiport, no gene assigned.

Photorespiration/Glyoxylate Degredation
- Glyoxylate + H+ + NADH + Ammonium -> Glycine + H2O + NAD+ in the cytosol. Gylcine dehydrogenase (deamidating), encoded by k141_28_91.

Calvin cycle/Pentose phosphate pathway
- (R)-S-Lactoylglutathione <-> Reduced glutathione + Methylglyoxal in the cytosol. Glyoxalase I; Ni-dependent (EC 4.4.1.5), encoded by k141_39_262.

Glutathione metabolism
- 2 Reduced glutathione + Hydrogen peroxide -> Oxidized glutathione + 2 H2O in the cytosol. Glutathione peridoxase (EC 1.11.1.9), encoded by k141_13_17.

Nitrite metabolism
- 2 H+ + Hydroxylamine + NADH <-> H2O + NAD+ + Ammonium in the cytosol. Hydroxylamine reductase (EC 1.7.1.10, 1.7.99.1), encoded by k141_39_289.
- Nitrate + Reduced thioredoxin -> H2O + Nitrite + Oxidized thioredoxin in the cytosol. NTRARz, encoded by k141_13_17.

Teichoic acid biosynthesis
- All trans Hexaprenyl diphosphate + Isopentenyl diphosphate -> All-trans-Heptaprenyl diphosphate + Diphosphate in the cytosol. Trans-hexaprenyltranstransferase (EC 2.5.1.-), encoded by k141_13_52.

Sulfite metabolism
- Mercaptopyruvate + Sulfite -> Pyruvate + Thiosulfate in the cytosol. 3-Mercaptopyruvate:Cyanide Sulfurtransferase, no gene assigned.

Citrate cycle (TCA cycle)
- Isocitrate + NAD+ <-> 2-Oxoglutarate + CO2 + NADH in the cytosol. Isocitrate dehydrogenase (NAD) (EC 1.1.1.286, 1.1.1.41), encoded by k141_44_75.

Fatty acid elongation
- Acetyl-CoA + 20 H+ + 7 Malonyl CoA + 14 NADPH -> 7 CO2 + 8 CoA + 6 H2O + Hexadecanoate (n-C16:0) + 14 NADP+ in the cytosol. B-ketoacyl synthetase (palmitate, n-C16:0) (EC 2.3.1.41, 2.3.1.85), encoded by (k141_38_236 and k141_9_127) or (k141_24_134 and k141_35_15 and k141_9_127) or (k141_24_134 and k141_29_137 and k141_35_15 and k141_38_236 and k141_9_127).

Channel-type facilitator
- H+ [extracellular space] + Potassium [cytosol] -> H+ [cytosol] + Potassium [extracellular space]. Potassium transport out via proton antiport, encoded by k141_40_49.
- Zinc [extracellular space] -> Zinc [cytosol]. Cation Diffusion Facilitator (Cdf) Tcdb:2.A.4.2.3, encoded by k141_17_269 or k141_17_75 or k141_21_96.

Respiratory chain
- D-Lactate + Menaquinone 6 -> Menaquinol 6 + Pyruvate in the cytosol. LDH D1, encoded by k141_17_360.
- 3 H+ [cytosol] + Menaquinone 6 [cytosol] + NADPH [cytosol] -> 2 H+ [extracellular space] + Menaquinol 6 [cytosol] + NADP+ [cytosol]. NDH 1, encoded by k141_40_42 and k141_40_43 and k141_40_45 and k141_40_49 and k141_40_51.

Laminarine Metabolism
- H2O + Laminaribiose -> 2 D-Glucose in the cytosol. Laminaribiase, encoded by k141_17_353 or k141_29_74.

Membrane Metabolism
- ATP + (R)-3-Hydroxybutanoate + 2 L-Lysine + 2 NADP+ + 3.5 O2 + Octanoyl-CoA (n-C8:0CoA) + Salicylate + L-Serine -> ADP + Carboxymycobactin T (R=8 carbon, final carbon is carboxyl group) + CO2 + CoA + 5 H2O + 2 H+ + 2 NADPH + Phosphate in the cytosol. MCBTS3, encoded by k141_17_159 and k141_24_134.

Photosynthesis
- H+ + NADPH + 0.5 O2 -> H2O + NADP+ in the cytosol. Mehler reaction (EC 1.6.3.2), encoded by k141_40_11.

Cofactor and Prosthetic Group Biosynthesis, Terpenoid backbone biosynthesis
- 2-C-methyl-D-erythritol 4-phosphate + CTP + H+ -> 4-(cytidine 5'-diphospho)-2-C-methyl-D-erythritol + Diphosphate in the cytosol. 2-C-methyl-D-erythritol 4-phosphate cytidylyltransferase, encoded by k141_38_148.

Cell Wall/Membrane/Envelope Metabolism
- H2O + 1D-myo-Inositol 1-phosphate -> Myo-Inositol + Phosphate in the cytosol. Myo-inositol 1-phosphatase, encoded by k141_17_200.
- Phosphoenolpyruvate + UDP-N-acetyl-D-glucosamine -> Phosphate + UDP-N-acetyl-3-O-(1-carboxyvinyl)-D-glucosamine in the cytosol. UDP-N-acetylglucosamine 1-carboxyvinyltransferase, encoded by k141_27_235.

Cofactor biosynthesis: Folate biosynthesis
- 2 H+ + 5,10-Methylenetetrahydrofolate + NADPH -> 5-Methyltetrahydrofolate + NADP+ in the cytosol. 5, 10 methylenetetrahydrofolate reductase NADPH (EC 1.5.1.20), encoded by k141_39_36.

Other
- H+ + Ammonia <-> Ammonium in the cytosol. Ammomnium proton dissociation, spontaneous (no gene).

Biomass and maintenance functions
- ATP + H2O -> ADP + H+ + Phosphate in the cytosol. Nucleoside-triphosphatase (ATP) (EC 3.6.1.15, 3.6.1.3, 3.6.1.5, 3.6.1.8, 3.6.3.1, 3.6.3.10, 3.6.3.11, 3.6.3.12, 3.6.3.14, 3.6.3.15, 3.6.3.16, 3.6.3.17, 3.6.3.18, 3.6.3.19, 3.6.3.2, 3.6.3.20, 3.6.3.21, 3.6.3.22, 3.6.3.23, 3.6.3.24, 3.6.3.25, 3.6.3.26, 3.6.3.27, 3.6.3.28, 3.6.3.29, 3.6.3.3, 3.6.3.30, 3.6.3.31, 3.6.3.32, 3.6.3.33, 3.6.3.34, 3.6.3.35, 3.6.3.36, 3.6.3.37, 3.6.3.38, 3.6.3.39, 3.6.3.4, 3.6.3.40, 3.6.3.41, 3.6.3.42, 3.6.3.43, 3.6.3.44, 3.6.3.46, 3.6.3.47, 3.6.3.48, 3.6.3.49, 3.6.3.5, 3.6.3.50, 3.6.3.51, 3.6.3.52, 3.6.3.53, 3.6.3.54, 3.6.3.6, 3.6.3.7, 3.6.3.8, 3.6.3.9, 3.6.4.1, 3.6.4.10, 3.6.4.11, 3.6.4.12, 3.6.4.13, 3.6.4.2, 3.6.4.3, 3.6.4.4, 3.6.4.5, 3.6.4.6, 3.6.4.7, 3.6.4.8, 3.6.4.9), encoded by k141_10_39 or k141_39_90.
- ATP + H2O -> ADP + H+ + Phosphate in the cytosol. ATP maintenance requirement (EC 3.6.1.15, 3.6.1.3, 3.6.1.5), no gene assigned.

Porphyrin and chlorophyll metabolism
- Dihydrosirohydrochlorin + NADP+ -> H+ + NADPH + Sirohydrochlorin in the cytosol. PC2DHG, encoded by k141_24_422.

Gluconeogenesis
- H+ + Lipoamide + Pyruvate -> S-Acetyldihydrolipoamide + CO2 in the cytosol. Pyruvate dehydrogenase (lipoamide) (EC 1.2.4.1), encoded by k141_44_41.
- S-Acetyldihydrolipoamide + CoA <-> Acetyl-CoA + Dihydrolipoamide in the cytosol. Pyruvate dehydrogenase (dihydrolipoamide) reversible (EC 2.3.1.12, 2.3.1.168), no gene assigned.

Vitamin B6 metabolism
- Pyridoxamine + Pyruvate <-> L-Alanine + Pyridoxal in the cytosol. Pyridoxamine-pyruvic transaminase, no gene assigned.
- O2 + Pyridoxine -> Hydrogen peroxide + Pyridoxal in the cytosol. Pyridoxine oxidase (EC 1.1.3.12, 1.4.3.5), encoded by k141_4_19.

Phenylalanine metabolism
- H2O + O2 + Phenethylamine -> Hydrogen peroxide + Ammonium + Phenylacetaldehyde in the cytosol. Phenethylamine oxidase (EC 1.4.3.21, 1.4.3.22, 1.4.3.4, 1.4.3.6), no gene assigned.

Inorganic polyphosphates metabolism
- 47 GDP + Polyphosphate 50 -> 47 GTP + Inorganic triphosphate in the cytosol. Polyphosphate utilization  GDP dependent, encoded by k141_44_28.
- 47 ATP + Inorganic triphosphate <-> 47 ADP + Polyphosphate 50 in the cytosol. Polyphosphate kinase  PolyP synthesis, encoded by k141_44_28.

CoA Biosynthesis
- D-4'-Phosphopantothenate + ATP + L-Cysteine -> N-((R)-4-Phosphopantothenoyl)-L-cysteine + AMP + H+ + Diphosphate in the cytosol. 4'-Phosphopantothenate:L-cysteine ligase (EC 6.3.2.5), encoded by k141_28_24.

Translation
- Alpha-D-Ribose 5-phosphate + Uracil -> H2O + Pseudouridine 5 phosphate in the cytosol. Pseudouridylate synthase, encoded by k141_17_411.

Pyridoxine Metabolism
- 2 Hydrogen peroxide + Pyridoxamine -> 2 H2O + Ammonium + 0.5 O2 + Pyridoxal in the cytosol. Pyridoxal oxidase (EC 1.4.3.5), encoded by k141_4_19.

Raffinose Metabolism
- H2O + Raffinose -> D-Fructose + Melibiose in the cytosol. Raffinose hydrolyzing enzyme (EC 3.2.1.26), encoded by k141_6_16.

Glycogen and sucrose metabolism
- D-Fructose 6-phosphate + UDPglucose -> H+ + Sucrose 6-phosphate + UDP in the cytosol. Sucrose phosphate synthase (EC 2.4.1.14), encoded by k141_1_109.

FUM transport
- Fumarate [extracellular space] + Succinate [cytosol] <-> Fumarate [cytosol] + Succinate [extracellular space]. Succinate:fumarate antiporter, encoded by k141_35_13.

Thiamin Biosynthesis
- L-Cysteine + 1-deoxy-D-xylulose + L-Tyrosine -> 4-Hydroxy-benzyl alcohol + 4-Methyl-5-(2-hydroxyethyl)-thiazole + CO2 + H2O + 2 H+ + Ammonium + Pyruvate in the cytosol. THZSN, encoded by k141_24_141.

Tryptophan metabolism
- 2-Oxoglutarate + L-Tryptophan <-> L-Glutamate + Indolepyruvate in the cytosol. Tryptophan transaminase (EC 2.6.1.27), encoded by k141_17_506 or k141_29_162.

Aminosugar metabolism
- H2O + UDP-N-acetyl-D-glucosamine <-> N-Acetyl-D-mannosamine + H+ + UDP in the cytosol. UDP-N-acetyl-D-glucosamine 2-epimerase (Hydrolysis) (EC 3.2.1.183, 5.1.3.14, 5.1.3.7), encoded by k141_23_37 or k141_24_319 or k141_28_38 or k141_4_114.
- UDP-N-acetyl-D-glucosamine <-> UDP-N-acetyl-D-galactosamine in the cytosol. UDP-N-acetylglucosamine 4-epimerase (EC 5.1.3.2, 5.1.3.7), encoded by k141_23_37 or k141_24_300 or k141_24_315 or k141_24_443.